One subsystem of AGORA2 Escherichia coli EC4203, a genome-scale metabolic model of Escherichia coli EC4203, version 2.01: 3 reactions and 2 genes.

reaction | equation | compartment | EC | gene rule | PMID
3-oxoadipyl-CoA thiolase | CoA + 3-Oxoadipyl-CoA -> Acetyl-CoA + Succinyl-CoA | cytosol | 2.3.1.174 | - | -
1,2-dihydrodihydroxybenzoate dehydrogenase | cis-1,2-dihydroxycyclohexa-3,5-diene-1-carboxylate + NAD+ -> Catechol + CO2 + H+ + NADH | cytosol | 1.3.1.25 | WP_000347633.1 | -
benzoylformate carboxy-lyase | Benzoylformate + H+ <-> Benzaldehyde + CO2 | cytosol | - | ECEC4203_RS14515 | -

Subsystem: Benzoate degradation